Pyrimidine metabolism in Homo sapiens
Subsystem of Recon4_BRCA (SysBioChalmers/EnzymeConstrained_humanModels), a genome-scale metabolic model of Homo sapiens. It holds 64 reactions and 73 genes.

reaction | equation | compartment | EC | gene rule | PMID
HMR_4030 | ADP + CTP <-> ATP + CDP | mitochondria | 2.7.4.6 | NME1-NME2 or NME3 or NME4 or NME5 or NME7 or NME6 or NME1 or NME2 | -
HMR_4670 | ADP + dCTP <-> ATP + dCDP | cytosol | 2.7.4.6 | NME1-NME2 or NME3 or NME4 or NME5 or NME7 or NME6 or NME1 or NME2 | -
HMR_4512 | ADP + dCDP <-> ATP + dCMP | cytosol | 2.7.4.14 | CMPK1 | -
HMR_4510 | dCMP + H2O -> deoxycytidine + Pi | cytosol | 3.1.3.5 | ACP3 or NT5C2 or NT5C1A or NT5C3A or NT5C or NT5E or NT5C3B or RBAK or NT5C1B or NT5M | -
HMR_4513 | ATP + deoxycytidine -> ADP + dCMP | cytosol | 2.7.1.74 | DCK | -
HMR_4514 | deoxycytidine + H2O -> deoxyuridine + NH3 | cytosol | 3.5.4.14 | AICDA or CDA | -
HMR_6623 | deoxyuridine + dGTP -> dGDP + dUMP | cytosol | 2.7.1.21 | TK1 | -
HMR_4642 | dUMP + H2O -> deoxyuridine + Pi | cytosol | 3.1.3.- | NT5C or NT5M | -
HMR_4644 | 5,10-methylene-THF + dUMP <-> dihydrofolate + dTMP | cytosol | 2.1.1.45 | TYMS | -
HMR_4056 | dTMP + H2O -> Pi + thymidine | cytosol | 3.1.3.5, 3.1.3.35 | ACP3 or NT5C2 or NT5C1A or NT5C3A or NT5C or NT5E or NT5C3B or RBAK or NT5C1B or NT5M | -
HMR_4485 | 2-deoxy-D-ribose-1-phosphate + thymine <-> Pi + thymidine | cytosol | 2.4.2.1, 2.4.2.4 | TYMP or PNP | -
HMR_4637 | ADP + dTDP <-> ATP + dTMP | cytosol | 2.7.4.12, 2.7.4.9 | DTYMK | -
HMR_4673 | ADP + dUTP <-> ATP + dUDP | cytosol | 2.7.4.6 | NME1-NME2 or NME3 or NME4 or NME5 or NME7 or NME6 or NME1 or NME2 | -
HMR_4675 | ATP + dUDP -> ADP + dUTP | mitochondria | 2.7.4.6 | NME1-NME2 or NME3 or NME4 or NME5 or NME7 or NME6 or NME1 or NME2 | -
HMR_4643 | dUTP + H2O -> dUMP + PPi | mitochondria | 3.6.1.23, 3.6.1.19 | ITPA or DUT | -
HMR_6621 | dUTP + H2O + oxidized thioredoxin <-> thioredoxin + UTP | mitochondria | 1.17.4.1 | RRM2B or TXN or RRM1 or RRM2 | -
HMR_6615 | dADP + dTTP <-> dATP + dTDP | mitochondria | 2.7.4.6 | NME1-NME2 or NME3 or NME4 or NME5 or NME7 or NME6 or NME1 or NME2 | -
HMR_6612 | dADP + dTDP <-> dATP + dTMP | mitochondria | 2.7.4.9 | DTYMK | -
HMR_4484 | dTMP + H2O -> Pi + thymidine | mitochondria | 3.1.3.5, 3.1.3.35 | ACP3 or NT5C2 or NT5C1A or NT5C3A or NT5C or NT5E or NT5C3B or RBAK or NT5C1B or NT5M | -
HMR_6616 | dADP + dTTP <-> dATP + dTDP | nucleus | 2.7.4.6 | NME1-NME2 or NME3 or NME4 or NME5 or NME7 or NME6 or NME1 or NME2 | -
HMR_3793 | 2-methyl-3-oxopropanoate + alanine <-> D-3-amino-isobutanoate + pyruvate | mitochondria | 2.6.1.40 | AGXT2 | -
HMR_3931 | H+ + NADPH + oxidized thioredoxin -> NADP+ + thioredoxin | cytosol | 1.8.1.9 | TXNRD2 or TXNRD3 or TXNRD1 | -
HMR_4008 | ADP + UDP <-> ATP + UMP | cytosol | 2.7.4.14, 2.7.4.4 | CMPK1 | -
HMR_3970 | H2O + UMP -> Pi + uridine | cytosol | 3.1.3.5 | NT5C3A | -
HMR_3969 | ITP + uridine -> IDP + UMP | cytosol | 2.7.1.48 | UCK1 or UCK2 | -
HMR_4579 | Pi + uridine <-> ribose-1-phosphate + uracil | cytosol | 2.4.2.3 | UPP2 or UPP1 | -
HMR_4343 | PRPP + uracil -> PPi + UMP | cytosol | 2.4.2.9 | UPRT | -
HMR_4345 | 5,6-Dihydrouracil + NADP+ <-> H+ + NADPH + uracil | cytosol | 1.3.1.2 | DPYD | -
HMR_5299 | ATP + uridine -> ADP + UMP | cytosol | 2.7.1.48 | UCK1 or UCK2 or UCKL1 | -
HMR_5352 | dUTP + uridine -> dUDP + UMP | cytosol | 2.7.1.48 | UCK1 or UCK2 or UCKL1 | -
HMR_4034 | 2 ATP + glutamine + H+ + H2O + HCO3- -> 2 ADP + carbamoyl-phosphate + glutamate + Pi | cytosol | 6.3.5.5 | CAD | -
HMR_4050 | N-carbamoyl-L-aspartate + Pi <-> aspartate + carbamoyl-phosphate | cytosol | 2.1.3.2 | CAD | -
HMR_4036 | orotidine-5-phosphate -> CO2 + UMP | cytosol | 4.1.1.23 | UMPS | -
HMR_4059 | H2O + UDP -> Pi + UMP | endoplasmic reticulum | 3.6.1.5, 3.6.1.6 | ENTPD2 or ENTPD1 or ENTPD3 or CANT1 or ENTPD5 or ENTPD8 or ENTPD4 or ENTPD6 | -
HMR_4060 | H2O + UDP -> Pi + UMP | extracellular | 3.6.1.5, 3.6.1.6 | ENTPD2 or ENTPD1 or ENTPD3 or CANT1 or ENTPD5 or ENTPD8 or ENTPD4 or ENTPD6 | -
HMR_4127 | H2O + UDP-glucose -> glucose-1-phosphate + UMP | cytosol | 3.6.1.8, 3.6.1.9, 3.6.1.45 | ENPP3 or NUDT14 or ENPP1 | -
HMR_4177 | CMP + H2O -> cytidine + Pi | cytosol | 3.1.3.5 | ACP3 or NT5C2 or NT5C1A or NT5C3A or NT5C or NT5E or NT5C3B or RBAK or NT5C1B or NT5M | -
HMR_4182 | cytidine + GTP -> CMP + GDP | cytosol | 2.7.1.- | FAM20B or FN3KRP or NOL9 or FN3K or FGGY | -
HMR_4580 | cytidine + H2O -> NH3 + uridine | cytosol | 3.5.4.5 | AICDA or CDA or APOBEC4 | -
HMR_4676 | cytidine + dUTP -> CMP + dUDP | cytosol | 2.7.1.48 | UCK1 or UCK2 or UCKL1 | -
HMR_4179 | CMP + H2O -> cytidine + Pi | extracellular | 3.1.3.5 | ACP3 or NT5C2 or NT5C1A or NT5C3A or NT5C or NT5E or NT5C3B or RBAK or NT5C1B or NT5M | -
HMR_4192 | CTP + H2O -> CDP + Pi | extracellular | 3.6.1.5 | ENTPD1 or ENTPD3 or ENTPD8 | -
HMR_4183 | CDP + H2O -> CMP + Pi | extracellular | 3.6.1.5 | ENTPD1 or ENTPD3 or ENTPD8 | -
HMR_4210 | PEP + UDP -> pyruvate + UTP | cytosol | 2.7.1.40 | PKM or PKLR | -
HMR_6627 | dTDP + PEP <-> dTTP + pyruvate | cytosol | 2.7.1.40 | PKM or PKLR | -
HMR_6614 | dADP + dTTP <-> dATP + dTDP | cytosol | 2.7.4.6 | NME1-NME2 or NME3 or NME4 or NME5 or NME7 or NME6 or NME1 or NME2 | -
HMR_4635 | ADP + dTTP <-> ATP + dTDP | cytosol | 2.7.4.6 | NME1-NME2 or NME3 or NME4 or NME5 or NME7 or NME6 or NME1 or NME2 | -
HMR_4006 | ADP + UTP <-> ATP + UDP | cytosol | 2.7.4.6 | NME1-NME2 or NME3 or NME4 or NME5 or NME7 or NME6 or NME1 or NME2 | -
HMR_4032 | ATP + NH3 + UTP -> ADP + CTP + Pi | cytosol | 6.3.4.2 | CTPS2 or CTPS1 | -
HMR_4028 | ADP + CTP <-> ATP + CDP | cytosol | 2.7.4.6 | NME1-NME2 or NME3 or NME4 or NME5 or NME7 or NME6 or NME1 or NME2 | -
HMR_4194 | ATP + glutamine + H2O + UTP -> ADP + CTP + glutamate + Pi | cytosol | 6.3.4.2 | CTPS2 or CTPS1 | -
HMR_4211 | H2O + UTP -> PPi + UMP | extracellular | 3.6.1.19 | ITPA | -
HMR_4346 | 5,6-Dihydrouracil + H2O -> 3-ureidopropionate | cytosol | 3.5.2.2 | DPYSL2 or DPYSL3 or DPYS | -
HMR_4470 | H+ + NADH + thymine -> dihydrothymine + NAD+ | cytosol | 1.3.1.2 | DPYD | -
HMR_4736 | dihydrothymine + H2O -> 3-ureidoisobutyrate | cytosol | 3.5.2.2 | DPYS | -
HMR_4819 | 3-ureidoisobutyrate + H2O -> CO2 + D-3-amino-isobutanoate + NH3 | cytosol | 3.5.1.6 | UPB1 | -
HMR_4471 | H+ + NADH + thymine -> dihydrothymine + NAD+ | mitochondria | 1.3.1.2 | DPYD | -
HMR_4472 | H+ + NADPH + thymine -> dihydrothymine + NADP+ | cytosol | 1.3.1.2 | DPYD | -
HMR_4577 | orotidine-5-phosphate + PPi <-> orotate + PRPP | cytosol | 2.4.2.10 | UMPS | -
HMR_4575 | (S)-dihydroorotate [cytosol] + ubiquinone [mitochondria] <-> orotate [cytosol] + ubiquinol [mitochondria] | several | 1.3.5.2, 1.3.1.14 | DHODH | -
HMR_4608 | (S)-dihydroorotate + H2O <-> N-carbamoyl-L-aspartate | cytosol | 3.5.2.3 | CAD | -
HMR_6622 | thioredoxin + UTP -> dUTP + H2O + oxidized thioredoxin | nucleus | 1.17.4.1 | RRM2B or TXN or RRM1 or RRM2 | -
HMR_6624 | deoxyuridine + dGTP -> dGDP + dUMP | mitochondria | 2.7.1.21 | TK2 | -
HMR_8072 | 2-deoxy-D-ribose-1-phosphate + H2O -> deoxyribose + Pi | cytosol | - | - | -

Genes: NME1-NME2, NME3, NME4, NME5, NME7, NME6, NME1, NME2, AGXT2, TXNRD2, TXNRD3, TXNRD1, UCK1, UCK2, NT5C3A, CMPK1, CTPS2, CTPS1, CAD, UMPS, ACP3, NT5C2, NT5C1A, NT5C, NT5E, NT5C3B, RBAK, NT5C1B, NT5M, ENTPD2, ENTPD1, ENTPD3, CANT1, ENTPD5, ENTPD8, ENTPD4, ENTPD6, ENPP3, NUDT14, ENPP1, FAM20B, FN3KRP, NOL9, FN3K, FGGY, PKM, PKLR, ITPA, UPRT, DPYD, DPYSL2, DPYSL3, DPYS, TYMP, PNP, DCK, AICDA, CDA, UPP2, UPP1, APOBEC4, DHODH, DTYMK, DUT, TYMS, UCKL1, UPB1, RRM2B, TXN, RRM1, RRM2, TK1, TK2